Pyruvate metabolism in an organism or community that the file does not name
Subsystem of iNX1344_original (zoey-rw/soil_microbe_GEMs), a genome-scale metabolic model of an organism or community that the file does not name. It holds 10 reactions and 34 genes.

1. ALR2
   M00079 + M00005 + M00511 → M00006 + M02517  (cytosol)
   Genes: Atu0867 or Atu4294 or Atu2032 or Atu1524 Closed in the default model.

2. Rnxatu1071
   M00006 + M00147 → M00005 + M00022 + M00011  (cytosol)
   Genes: Atu3356 or Atu1652 Closed in the default model.

3. Rnxatu1069
   2 M00124 + M00183 → 2 M00079 + M00022 + 2 M00125  (cytosol)
   Genes: Atu3871 or Atu2318 or Atu5328 Closed in the default model.

4. Rnxatu1073
   2 M00079 + M00004 + M00183 → M00001 + M00003 + M00405  (cytosol)
   Genes: Atu4153 or Atu3485 or Atu5204

5. Rnxatu1072
   M00001 + M00003 + M00083 → 2 M00079 + M00004 + M00034  (cytosol)
   Genes: Atu3403 or Atu3401 or Atu5228 or Atu2139 or Atu3950 or Atu4241 or Atu2224 or Atu4849 or Atu3959 Closed in the default model.

6. Rnxatu1074
   M00001 + M00024 + M00049 → M00079 + M00010 + M00147  (cytosol)
   Genes: Atu0047 Closed in the default model.

7. Rnxatu1075
   M00002 + M00010 + M03073 → M00079 + M00020 + M00013 + M01696  (cytosol)
   Genes: Atu0405 or Atu4822 or Atu1672 Closed in the default model.

8. Rnxatu1076
   M00325 + M00010 → 2 M00024  (cytosol)
   Genes: Atu0502 or Atu2769 or Atu3475 or Atu4823

9. Rnxatu1077
   M00001 + M02040 → M00079 + M00052 + M00183  (cytosol)
   Genes: Atu3925 or Atu3614 or Atu5518 Closed in the default model.

10. Rnxatu1078
   M00052 + M00511 → M02040  (cytosol)
   Genes: Atu2456 or Atu1802

Genes: Atu0867, Atu4294, Atu2032, Atu1524, Atu3871, Atu2318, Atu5328, Atu3356, Atu1652, Atu3403, Atu3401, Atu5228, Atu2139, Atu3950, Atu4241, Atu2224, Atu4849, Atu3959, Atu4153, Atu3485, Atu5204, Atu0047, Atu0405, Atu4822, Atu1672, Atu0502, Atu2769, Atu3475, Atu4823, Atu3925, Atu3614, Atu5518, Atu2456, Atu1802